One subsystem of ecModel_batch (SysBioChalmers/EnzymeConstrained_humanModels), a genome-scale metabolic model of Homo sapiens: 20 reactions and 20 genes.

- ATP [cytosol] + tRNA(tyr) [cytosol] + tyrosine [cytosol] + 3.6075e-05 prot_P54577 [extracellular] => AMP [cytosol] + L-tyrosyl-tRNA(tyr) [cytosol] + PPi [cytosol]. (No1), encoded by YARS1.
- alanine [cytosol] + ATP [cytosol] + tRNA(ala) [cytosol] + 2.3148e-06 prot_P49588 [extracellular] => AMP [cytosol] + L-alanyl-tRNA(ala) [cytosol] + PPi [cytosol]. (No1), encoded by AARS1.
- arginine [cytosol] + ATP [cytosol] + tRNA(arg) [cytosol] + 1.7921e-05 prot_P54136 [extracellular] => AMP [cytosol] + L-arginyl-tRNA(arg) [cytosol] + PPi [cytosol]. (No1), encoded by RARS1.
- asparagine [cytosol] + ATP [cytosol] + tRNA(asn) [cytosol] + 2.7503e-05 prot_O43776 [extracellular] => AMP [cytosol] + L-asparaginyl-tRNA(asn) [cytosol] + PPi [cytosol]. (No1), encoded by NARS1.
- aspartate [cytosol] + ATP [cytosol] + tRNA(asp) [cytosol] + 4.1459e-05 prot_P14868 [extracellular] => AMP [cytosol] + L-aspartyl-tRNA(asp) [cytosol] + PPi [cytosol]. (No1), encoded by DARS1.
- ATP [cytosol] + cysteine [cytosol] + tRNA(cys) [cytosol] + 1.9562e-06 prot_P49589 [extracellular] => AMP [cytosol] + L-cysteinyl-tRNA(cys) [cytosol] + PPi [cytosol]. (No1), encoded by CARS1.
- ATP [cytosol] + glutamine [cytosol] + tRNA(gln) [cytosol] + 9.9206e-05 prot_P47897 [extracellular] => AMP [cytosol] + L-glutaminyl-tRNA(gln) [cytosol] + PPi [cytosol]. (No1), encoded by QARS1.
- ATP [cytosol] + glutamate [cytosol] + tRNA(glu) [cytosol] + 3.4294e-06 prot_P07814 [extracellular] => AMP [cytosol] + L-glutamyl-tRNA(glu) [cytosol] + PPi [cytosol]. (No1), encoded by EPRS1.
- ATP [cytosol] + glycine [cytosol] + tRNA(gly) [cytosol] + 1.6693e-05 prot_P41250 [extracellular] => AMP [cytosol] + glycyl-tRNA(gly) [cytosol] + PPi [cytosol]. (No1), encoded by GARS1.
- ATP [cytosol] + histidine [cytosol] + tRNA(his) [cytosol] + 6.9444e-06 prot_P12081 [extracellular] => AMP [cytosol] + L-histidyl-tRNA(his) [cytosol] + PPi [cytosol]. (No1), encoded by HARS1.
- ATP [cytosol] + isoleucine [cytosol] + tRNA(ile) [cytosol] + 2.6709e-06 prot_P41252 [extracellular] => AMP [cytosol] + L-isoleucyl-tRNA(ile) [cytosol] + PPi [cytosol]. (No1), encoded by IARS1.
- ATP [cytosol] + leucine [cytosol] + tRNA(leu) [cytosol] + 0.00034722 prot_Q9P2J5 [extracellular] => AMP [cytosol] + L-leucyl-tRNA(leu) [cytosol] + PPi [cytosol]. (No1), encoded by LARS1.
- ATP [cytosol] + lysine [cytosol] + tRNA(lys) [cytosol] + 6.4901e-06 prot_Q15046 [extracellular] => AMP [cytosol] + L-lysyl-tRNA(lys) [cytosol] + PPi [cytosol]. (No1), encoded by KARS1.
- ATP [cytosol] + methionine [cytosol] + tRNA(met) [cytosol] + 0.0084175 prot_P56192 [extracellular] => AMP [cytosol] + L-methionyl-tRNA(met) [cytosol] + PPi [cytosol]. (No1), encoded by MARS1.
- ATP [cytosol] + phenylalanine [cytosol] + tRNA(phe) [cytosol] + 9.5785e-05 prot_Q9NSD9 [extracellular] + 9.5785e-05 prot_Q9Y285 [extracellular] => AMP [cytosol] + L-phenylalanyl-tRNA(phe) [cytosol] + PPi [cytosol]. (No1), encoded by FARSB and FARSA.
- ATP [cytosol] + proline [cytosol] + tRNA(pro) [cytosol] + 3.4294e-06 prot_P07814 [extracellular] => AMP [cytosol] + L-prolyl-tRNA(pro) [cytosol] + PPi [cytosol]. (No1), encoded by EPRS1.
- ATP [cytosol] + serine [cytosol] + tRNA(ser) [cytosol] + 7.1225e-05 prot_P49591 [extracellular] => AMP [cytosol] + L-seryl-tRNA(ser) [cytosol] + PPi [cytosol]. (No1), encoded by SARS1.
- ATP [cytosol] + threonine [cytosol] + tRNA(thr) [cytosol] + 3.0864e-06 prot_P26639 [extracellular] => AMP [cytosol] + L-threonyl-tRNA(thr) [cytosol] + PPi [cytosol]. (No1), encoded by TARS1.
- ATP [cytosol] + tRNA(trp) [cytosol] + tryptophan [cytosol] + 0.00019841 prot_P23381 [extracellular] => AMP [cytosol] + L-tryptophanyl-tRNA(trp) [cytosol] + PPi [cytosol]. (No1), encoded by WARS1.
- ATP [cytosol] + tRNA(val) [cytosol] + valine [cytosol] + 5.5556e-06 prot_P26640 [extracellular] => AMP [cytosol] + L-valyl-tRNA(val) [cytosol] + PPi [cytosol]. (No1), encoded by VARS1.

Subsystem: Aminoacyl-tRNA biosynthesis